One subsystem of AGORA2 Streptococcus agalactiae FSL S3 128, a genome-scale metabolic model of Streptococcus agalactiae FSL S3 128, version 2.01: 4 reactions and 4 genes.

1. GTP Cyclohydrolase I, EC 3.5.4.16
   GTP + H2O -> 7,8-dihydroneopterin 3-triphosphate(4-) + Formate + H+  (cytosol)
   Genes: 1154791.3.1689_1.peg

2. Tetrahydrobiopterin-4A-Carbinolamine Dehydratase
   4a-hydroxytetrahydrobiopterin -> 6,7-dihydrobiopterin + H2O  (cytosol)
   Genes: WP_017767181.1

3. 6, 7-Dihydropteridine Reductase, EC 1.5.1.34
   6,7-dihydrobiopterin + H+ + NADH -> NAD+ + 5,6,7,8-tetrahydrobiopterin  (cytosol)
   Genes: SAG0033_RS0102850 or SAG0033_RS0103370

4. NADPH:6, 7-Dihydropteridine Oxidoreductase Ec:1.5.1.34
   6,7-dihydrobiopterin + H+ + NADPH -> NADP+ + 5,6,7,8-tetrahydrobiopterin  (cytosol)
   Genes: SAG0033_RS0102850 or SAG0033_RS0103370

Subsystem: Tetrahydrobiopterin metabolism